# Fatty acid metabolism - Candidatus Mikella endobia
KEGG pathway cmik01212
Organism: Candidatus Mikella endobia (Prokaryotes > Bacteria > Enterobacteria > Mikella)
Projected from a reference pathway through KEGG orthologs, so not all of it need apply to this organism.
Class: Pathway map

Fatty acid biosynthesis, elongation (module M00083, complete in this genome)
Step 1: Acetyl-[acyl-carrier protein] + Malonyl-[acyl-carrier protein] => Acetoacetyl-[acp]. Acetyl-[acyl-carrier protein] + Malonyl-[acyl-carrier protein] <=> Acetoacetyl-[acp] + CO2 + Acyl-carrier protein (R04355, EC 2.3.1.41). Catalysed by 3-oxoacyl-[acyl-carrier-protein] synthase I: fabB (PMARG_ME00155).
Step 2: Acetoacetyl-[acp] => (3R)-3-Hydroxybutanoyl-[acyl-carrier protein]. (3R)-3-Hydroxybutanoyl-[acyl-carrier protein] + NADP+ <=> Acetoacetyl-[acp] + NADPH + H+ (R04533, EC 1.1.1.100). Catalysed by 3-oxoacyl-[acyl-carrier protein] reductase: fabG (PMARG_ME00307).
Step 3: (3R)-3-Hydroxybutanoyl-[acyl-carrier protein] => But-2-enoyl-[acyl-carrier protein]. (3R)-3-Hydroxybutanoyl-[acyl-carrier protein] <=> But-2-enoyl-[acyl-carrier protein] + H2O (R04428, EC 4.2.1.59). Catalysed by 3-hydroxyacyl-[acyl-carrier-protein] dehydratase: fabZ (PMARG_ME00245).
Step 4: But-2-enoyl-[acyl-carrier protein] => Butyryl-[acp]. Butyryl-[acp] + NAD+ <=> But-2-enoyl-[acyl-carrier protein] + NADH + H+ (R04429, EC 1.3.1.9). Catalysed by enoyl-[acyl-carrier protein] reductase I: fabI (PMARG_ME00134). Alternatively: Butyryl-[acp] + NADP+ <=> But-2-enoyl-[acyl-carrier protein] + NADPH + H+ (R04430, EC 1.3.1.10). Catalysed by enoyl-[acyl-carrier protein] reductase I: fabI.
Step 5: Butyryl-[acp] + Malonyl-[acyl-carrier protein] => 3-Oxohexanoyl-[acp]. Butyryl-[acp] + Malonyl-[acyl-carrier protein] <=> 3-Oxohexanoyl-[acp] + CO2 + Acyl-carrier protein (R04952, EC 2.3.1.41). Catalysed by 3-oxoacyl-[acyl-carrier-protein] synthase I: fabB.
Step 6: 3-Oxohexanoyl-[acp] => (3R)-3-Hydroxyhexanoyl-[acyl-carrier protein]. (3R)-3-Hydroxyhexanoyl-[acyl-carrier protein] + NADP+ <=> 3-Oxohexanoyl-[acp] + NADPH + H+ (R04953, EC 1.1.1.100). Catalysed by 3-oxoacyl-[acyl-carrier protein] reductase: fabG.
Step 7: (3R)-3-Hydroxyhexanoyl-[acyl-carrier protein] => trans-Hex-2-enoyl-[acp]. (3R)-3-Hydroxyhexanoyl-[acyl-carrier protein] <=> trans-Hex-2-enoyl-[acp] + H2O (R04954, EC 4.2.1.59). Catalysed by 3-hydroxyacyl-[acyl-carrier-protein] dehydratase: fabZ.
Step 8: trans-Hex-2-enoyl-[acp] => Hexanoyl-[acp]. Hexanoyl-[acp] + NAD+ <=> trans-Hex-2-enoyl-[acp] + NADH + H+ (R04955, EC 1.3.1.9). Catalysed by enoyl-[acyl-carrier protein] reductase I: fabI. Alternatively: Hexanoyl-[acp] + NADP+ <=> trans-Hex-2-enoyl-[acp] + NADPH + H+ (R04956, EC 1.3.1.10). Catalysed by enoyl-[acyl-carrier protein] reductase I: fabI.
Step 9: Hexanoyl-[acp] + Malonyl-[acyl-carrier protein] => 3-Oxooctanoyl-[acp]. Hexanoyl-[acp] + Malonyl-[acyl-carrier protein] <=> 3-Oxooctanoyl-[acp] + CO2 + Acyl-carrier protein (R04957, EC 2.3.1.41). Catalysed by 3-oxoacyl-[acyl-carrier-protein] synthase I: fabB.
Step 10: 3-Oxooctanoyl-[acp] => (3R)-3-Hydroxyoctanoyl-[acyl-carrier protein]. (3R)-3-Hydroxyoctanoyl-[acyl-carrier protein] + NADP+ <=> 3-Oxooctanoyl-[acp] + NADPH + H+ (R04536, EC 1.1.1.100). Catalysed by 3-oxoacyl-[acyl-carrier protein] reductase: fabG.
Step 11: (3R)-3-Hydroxyoctanoyl-[acyl-carrier protein] => trans-Oct-2-enoyl-[acp]. (3R)-3-Hydroxyoctanoyl-[acyl-carrier protein] <=> trans-Oct-2-enoyl-[acp] + H2O (R04537, EC 4.2.1.59). Catalysed by 3-hydroxyacyl-[acyl-carrier-protein] dehydratase: fabZ.
Step 12: trans-Oct-2-enoyl-[acp] => Octanoyl-[acp]. Octanoyl-[acp] + NAD+ <=> trans-Oct-2-enoyl-[acp] + NADH + H+ (R04958, EC 1.3.1.9). Catalysed by enoyl-[acyl-carrier protein] reductase I: fabI. Alternatively: Octanoyl-[acp] + NADP+ <=> trans-Oct-2-enoyl-[acp] + NADPH + H+ (R04959, EC 1.3.1.10). Catalysed by enoyl-[acyl-carrier protein] reductase I: fabI.
Step 13: Octanoyl-[acp] + Malonyl-[acyl-carrier protein] => 3-Oxodecanoyl-[acp]. Octanoyl-[acp] + Malonyl-[acyl-carrier protein] <=> 3-Oxodecanoyl-[acp] + CO2 + Acyl-carrier protein (R04960, EC 2.3.1.41). Catalysed by 3-oxoacyl-[acyl-carrier-protein] synthase I: fabB.
Step 14: 3-Oxodecanoyl-[acp] => (3R)-3-Hydroxydecanoyl-[acyl-carrier protein]. (3R)-3-Hydroxydecanoyl-[acyl-carrier protein] + NADP+ <=> 3-Oxodecanoyl-[acp] + NADPH (R04534, EC 1.1.1.100). Catalysed by 3-oxoacyl-[acyl-carrier protein] reductase: fabG.
Step 15: (3R)-3-Hydroxydecanoyl-[acyl-carrier protein] => trans-Dec-2-enoyl-[acp]. (3R)-3-Hydroxydecanoyl-[acyl-carrier protein] <=> trans-Dec-2-enoyl-[acp] + H2O (R04535, EC 4.2.1.59). Catalysed by 3-hydroxyacyl-[acyl-carrier-protein] dehydratase: fabZ.
Step 16: trans-Dec-2-enoyl-[acp] => Decanoyl-[acp]. Decanoyl-[acp] + NAD+ <=> trans-Dec-2-enoyl-[acp] + NADH + H+ (R04961, EC 1.3.1.9). Catalysed by enoyl-[acyl-carrier protein] reductase I: fabI. Alternatively: Decanoyl-[acp] + NADP+ <=> trans-Dec-2-enoyl-[acp] + NADPH + H+ (R04962, EC 1.3.1.10). Catalysed by enoyl-[acyl-carrier protein] reductase I: fabI.
Step 17: Decanoyl-[acp] + Malonyl-[acyl-carrier protein] => 3-Oxododecanoyl-[acp]. Decanoyl-[acp] + Malonyl-[acyl-carrier protein] <=> 3-Oxododecanoyl-[acp] + CO2 + Acyl-carrier protein (R04963, EC 2.3.1.41). Catalysed by 3-oxoacyl-[acyl-carrier-protein] synthase I: fabB.
Step 18: 3-Oxododecanoyl-[acp] => (3R)-3-Hydroxydodecanoyl-[acyl-carrier protein]. (3R)-3-Hydroxydodecanoyl-[acyl-carrier protein] + NADP+ <=> 3-Oxododecanoyl-[acp] + NADPH + H+ (R04964, EC 1.1.1.100). Catalysed by 3-oxoacyl-[acyl-carrier protein] reductase: fabG.
Step 19: (3R)-3-Hydroxydodecanoyl-[acyl-carrier protein] => trans-Dodec-2-enoyl-[acp]. (3R)-3-Hydroxydodecanoyl-[acyl-carrier protein] <=> trans-Dodec-2-enoyl-[acp] + H2O (R04965, EC 4.2.1.59). Catalysed by 3-hydroxyacyl-[acyl-carrier-protein] dehydratase: fabZ.
Step 20: trans-Dodec-2-enoyl-[acp] => Dodecanoyl-[acyl-carrier protein]. Dodecanoyl-[acyl-carrier protein] + NAD+ <=> trans-Dodec-2-enoyl-[acp] + NADH + H+ (R04724, EC 1.3.1.9). Catalysed by enoyl-[acyl-carrier protein] reductase I: fabI. Alternatively: Dodecanoyl-[acyl-carrier protein] + NADP+ <=> trans-Dodec-2-enoyl-[acp] + NADPH + H+ (R04725, EC 1.3.1.10). Catalysed by enoyl-[acyl-carrier protein] reductase I: fabI.
Step 21: Dodecanoyl-[acyl-carrier protein] + Malonyl-[acyl-carrier protein] => 3-Oxotetradecanoyl-[acp]. Dodecanoyl-[acyl-carrier protein] + Malonyl-[acyl-carrier protein] <=> 3-Oxotetradecanoyl-[acp] + CO2 + Acyl-carrier protein (R04726, EC 2.3.1.41). Catalysed by 3-oxoacyl-[acyl-carrier-protein] synthase I: fabB.
Step 22: 3-Oxotetradecanoyl-[acp] => (3R)-3-Hydroxytetradecanoyl-[acyl-carrier protein]. (3R)-3-Hydroxytetradecanoyl-[acyl-carrier protein] + NADP+ <=> 3-Oxotetradecanoyl-[acp] + NADPH + H+ (R04566, EC 1.1.1.100). Catalysed by 3-oxoacyl-[acyl-carrier protein] reductase: fabG.
Step 23: (3R)-3-Hydroxytetradecanoyl-[acyl-carrier protein] => trans-Tetradec-2-enoyl-[acp]. (3R)-3-Hydroxytetradecanoyl-[acyl-carrier protein] <=> trans-Tetradec-2-enoyl-[acp] + H2O (R04568, EC 4.2.1.59). Catalysed by 3-hydroxyacyl-[acyl-carrier-protein] dehydratase: fabZ.
Step 24: trans-Tetradec-2-enoyl-[acp] => Tetradecanoyl-[acp]. Tetradecanoyl-[acp] + NAD+ <=> trans-Tetradec-2-enoyl-[acp] + NADH + H+ (R04966, EC 1.3.1.9). Catalysed by enoyl-[acyl-carrier protein] reductase I: fabI. Alternatively: Tetradecanoyl-[acp] + NADP+ <=> trans-Tetradec-2-enoyl-[acp] + NADPH + H+ (R04967, EC 1.3.1.10). Catalysed by enoyl-[acyl-carrier protein] reductase I: fabI.
Step 25: Tetradecanoyl-[acp] + Malonyl-[acyl-carrier protein] => 3-Oxohexadecanoyl-[acp]. Tetradecanoyl-[acp] + Malonyl-[acyl-carrier protein] <=> 3-Oxohexadecanoyl-[acp] + CO2 + Acyl-carrier protein (R04968, EC 2.3.1.41). Catalysed by 3-oxoacyl-[acyl-carrier-protein] synthase I: fabB.
Step 26: 3-Oxohexadecanoyl-[acp] => (3R)-3-Hydroxypalmitoyl-[acyl-carrier protein]. (3R)-3-Hydroxypalmitoyl-[acyl-carrier protein] + NADP+ <=> 3-Oxohexadecanoyl-[acp] + NADPH + H+ (R04543, EC 1.1.1.100). Catalysed by 3-oxoacyl-[acyl-carrier protein] reductase: fabG.
Step 27: (3R)-3-Hydroxypalmitoyl-[acyl-carrier protein] => trans-Hexadec-2-enoyl-[acp]. (3R)-3-Hydroxypalmitoyl-[acyl-carrier protein] <=> trans-Hexadec-2-enoyl-[acp] + H2O (R04544, EC 4.2.1.59). Catalysed by 3-hydroxyacyl-[acyl-carrier-protein] dehydratase: fabZ.
Step 28: trans-Hexadec-2-enoyl-[acp] => Hexadecanoyl-[acp]. Hexadecanoyl-[acp] + NAD+ <=> trans-Hexadec-2-enoyl-[acp] + NADH + H+ (R04969, EC 1.3.1.9). Catalysed by enoyl-[acyl-carrier protein] reductase I: fabI. Alternatively: Hexadecanoyl-[acp] + NADP+ <=> trans-Hexadec-2-enoyl-[acp] + NADPH + H+ (R04970, EC 1.3.1.10). Catalysed by enoyl-[acyl-carrier protein] reductase I: fabI.

Further reactions
- Malonyl-CoA => Malonyl-[acyl-carrier protein]. Malonyl-CoA + Acyl-carrier protein <=> CoA + Malonyl-[acyl-carrier protein] (R01626, EC 2.3.1.39). Catalysed by [acyl-carrier-protein] S-malonyltransferase: fabD (PMARG_ME00306).
- Hexadecanoyl-[acp] => 3-Oxostearoyl-[acp]. Hexadecanoyl-[acp] + Malonyl-[acyl-carrier protein] <=> 3-Oxostearoyl-[acp] + Acyl-carrier protein + CO2 (R07762, EC 2.3.1.41). Catalysed by 3-oxoacyl-[acyl-carrier-protein] synthase I: fabB.
- 3-Oxostearoyl-[acp] => (3R)-3-Hydroxyoctadecanoyl-[acyl-carrier protein]. 3-Oxostearoyl-[acp] + NADPH + H+ <=> (3R)-3-Hydroxyoctadecanoyl-[acyl-carrier protein] + NADP+ (R07763, EC 1.1.1.100). Catalysed by 3-oxoacyl-[acyl-carrier protein] reductase: fabG.
- (3R)-3-Hydroxyoctadecanoyl-[acyl-carrier protein] => (2E)-Octadecenoyl-[acp]. (3R)-3-Hydroxyoctadecanoyl-[acyl-carrier protein] <=> (2E)-Octadecenoyl-[acp] + H2O (R07764, EC 2.3.1.-, 4.2.1.-). Catalysed by 3-hydroxyacyl-[acyl-carrier-protein] dehydratase: fabZ.
- (2E)-Octadecenoyl-[acp] => Octadecanoyl-[acyl-carrier protein]. (2E)-Octadecenoyl-[acp] + NADH + H+ <=> Octadecanoyl-[acyl-carrier protein] + NAD+ (R07765, EC 1.3.1.9). Catalysed by enoyl-[acyl-carrier protein] reductase I: fabI.

Modules complete in this genome
- Fatty acid biosynthesis, elongation (M00083)

Related pathways
- Citrate cycle (TCA cycle)
